Vitamin B6 metabolism in Lacticaseibacillus rhamnosus
Subsystem of Lactobacillus rhamnosus strain Lr032 (Tjmoutinho/Lactobacillus), a genome-scale metabolic model of Lacticaseibacillus rhamnosus. It holds 6 reactions and 5 genes.
The model file names no subsystems; reactions are grouped by the subsystem or pathway that their identifiers have in BiGG, VMH, KEGG or MetaCyc, so a group may be only a fragment of its pathway.

1. D-erythrose 4-phosphate:NAD+ oxidoreductase (rxn01331_c), EC 1.2.1.72
   H2O + NAD + D-Erythrose4-phosphate -> NADH + 2 H+ + 4-Phosphoerythronate  (cytosol)
   Genes: 47715__SBML_DOTaSBML_DOT__peg_._3096 or 47715__SBML_DOTaSBML_DOT__peg_._786

2. ATP:pyridoxal 5'-phosphotransferase (rxn00124_c), EC 2.7.1.35
   ATP + Pyridoxal <-> ADP + Pyridoxal phosphate + H+  (cytosol)
   Genes: 47715__SBML_DOTaSBML_DOT__peg_._3124 or 47715__SBML_DOTaSBML_DOT__peg_._811

3. O-Phospho-4-hydroxy-L-threonine phospho-lyase (adding water) (rxn03446_c), EC 4.2.3.1
   H2O + 4-(Phosphonooxy)-threonine -> Phosphate + 4-Hydroxy-L-threonine  (cytosol)
   Genes: 47715__SBML_DOTaSBML_DOT__peg_._810

4. ATP:pyridoxine 5'-phosphotransferase (rxn01396_c), EC 2.7.1.-, 2.7.1.35
   ATP + Pyridoxol <-> ADP + H+ + Pyridoxine phosphate  (cytosol)
   Genes: 47715__SBML_DOTaSBML_DOT__peg_._3124 or 47715__SBML_DOTaSBML_DOT__peg_._811

5. ATP:pyridoxal 5'-phosphotransferase (rxn01807_c), EC 2.7.1.35
   ATP + PM <-> ADP + H+ + Pyridoxamine phosphate  (cytosol)
   Genes: 47715__SBML_DOTaSBML_DOT__peg_._3124 or 47715__SBML_DOTaSBML_DOT__peg_._811

6. Pyridoxal 5-phosphate synthase (rxn05144_c)
   L-Glutamine + Glyceraldehyde3-phosphate + D-Ribulose5-phosphate -> 3 H2O + Phosphate + Pyridoxal phosphate + L-Glutamate + H+  (cytosol)